One subsystem of blankName (saracardoso/Metabolic_Models), a genome-scale metabolic model of Homo sapiens: 169 reactions and 205 genes (part 1 of 2).

1. MAR01084, EC 2.3.2.2
   H+ + leukotriene C4 => 5-L-gamma-glutamyl + LTD4  (extracellular)
   Genes: GGT5 or GGT1 or GGTLC2 or GGT7 or GGT2P or GGTLC1 or GGT6
   Evidence: PMID 6122208 Closed in the default model.

2. MAR01085, EC 3.4.13.19
   H2O + LTD4 => glycine + leukotriene E4  (extracellular)
   Genes: DPEP1 or DPEP3 or DPEP2
   Evidence: PMID 3563417, 6293969

3. MAR01088, EC 2.3.1.-
   CoA + H+ + N-acetyl-LTE4 <=> acetyl-CoA + leukotriene E4  (cytosol)
   Genes: ZDHHC6 or HHAT or LPCAT2 or NAT14 or SH3GLB1 or ZDHHC8 or PNPLA3 or NAA10 or PORCN or ZDHHC15 or PLA2G15 or ZDHHC2 or YKT6 or NAT9 or NAA40 or LPCAT3 or NAA50 or NAA60 or LPGAT1 or MBOAT7 or PLAAT2 or NAT10 or ZDHHC4 or ESCO1 or MBOAT2 or NAT8 or LIPT1 or LPCAT1 or ZDHHC7 or ZDHHC5 or ZDHHC1 or ZDHHC12 or ZDHHC3 or ZDHHC19 or NAT16 or ZDHHC16 or ESCO2 or MBOAT1 or LCLAT1 or NAA20 or ZDHHC24 or ZDHHC14 or ZDHHC21 or LPCAT4 or ZDHHC13 or ZDHHC22 or MBOAT4 or ZDHHC20 or DGAT2L6 or ZDHHC23 or SATL1 or ZDHHC17 or ZDHHC9 or ZDHHC11 or GLYATL3 or ZDHHC18 or ZDHHC11B or NAA80
   Evidence: PMID 9870464, 9755286, 10833489, 9526099

4. MAR01087
   H+ + leukotriene E4 => 11-trans-LTE4  (cytosol)

5. MAR01091, EC 2.3.1.-
   CoA + H+ + N-acetyl-LTE4 <=> acetyl-CoA + leukotriene E4  (nucleus)
   Genes: ZDHHC6 or HHAT or LPCAT2 or NAT14 or SH3GLB1 or ZDHHC8 or PNPLA3 or NAA10 or PORCN or ZDHHC15 or PLA2G15 or ZDHHC2 or YKT6 or NAT9 or NAA40 or LPCAT3 or NAA50 or NAA60 or LPGAT1 or MBOAT7 or PLAAT2 or NAT10 or ZDHHC4 or ESCO1 or MBOAT2 or NAT8 or LIPT1 or LPCAT1 or ZDHHC7 or ZDHHC5 or ZDHHC1 or ZDHHC12 or ZDHHC3 or ZDHHC19 or NAT16 or ZDHHC16 or ESCO2 or MBOAT1 or LCLAT1 or NAA20 or ZDHHC24 or ZDHHC14 or ZDHHC21 or LPCAT4 or ZDHHC13 or ZDHHC22 or MBOAT4 or ZDHHC20 or DGAT2L6 or ZDHHC23 or SATL1 or ZDHHC17 or ZDHHC9 or ZDHHC11 or GLYATL3 or ZDHHC18 or ZDHHC11B or NAA80
   Evidence: PMID 9870464, 9755286, 10833489, 9526099

6. MAR01093, EC 1.13.11.31, 1.13.11.34
   5,6-epoxytetraene + H2O + NADP+ <=> H+ + leukotriene A4 + NADPH + O2  (cytosol)
   Genes: ALOX5 or ALOX12
   Evidence: PMID 10224163, 9870464, 11323741

7. MAR01080, EC 3.3.2.6, 3.4.11.6
   H2O + leukotriene A4 => leukotriene B4  (cytosol)
   Genes: LTA4H or RNPEP
   Evidence: PMID 6490615, 2995393

8. MAR01100, EC 1.1.1.184
   leukotriene B4 + NAD+ => 12-keto-LTB4 + H+ + NADH  (cytosol)
   Genes: DHRS4 or CBR1 or CBR3
   Evidence: PMID 9862787, 11368003, 9799565

9. MAR01107, EC 1.14.13.30
   12-keto-LTB4 + H+ + NADPH + O2 => 12-oxo-20-hydroxy-LTB4 + H2O + NADP+  (cytosol)
   Genes: CYP4F11 or CYP4F22 or CYP4F2 or CYP4F8 or CYP4F3
   Evidence: PMID 9799565, 9862787, 11368003

10. MAR01109, EC 1.14.13.30
   12-oxo-20-hydroxy-LTB4 + H+ + NADPH + O2 => 12-oxo-20-dihydroxy-LTB4 + H2O + NADP+  (cytosol)
   Genes: CYP4F11 or CYP4F22 or CYP4F2 or CYP4F8 or CYP4F3
   Evidence: PMID 9799565, 9862787, 11368003

11. MAR01111, EC 1.14.13.30
   12-oxo-20-dihydroxy-LTB4 + H+ + NADPH + O2 => 12-oxo-20-trihydroxy-LTB4 + H2O + NADP+  (cytosol)
   Genes: CYP4F11 or CYP4F22 or CYP4F2 or CYP4F8 or CYP4F3
   Evidence: PMID 9799565, 9862787, 11368003

12. MAR01114
   12-oxo-20-carboxy-LTB4 + H+ + H2O <=> 12-oxo-20-trihydroxy-LTB4  (cytosol)
   Evidence: PMID 9799565, 9862787, 11368003

13. MAR01113
   12,20-dioxo-LTB4 + H2O <=> 12-oxo-20-dihydroxy-LTB4  (cytosol)
   Evidence: PMID 9799565, 9862787, 11368003

14. MAR01119, EC 2.5.1.18
   12-keto-LTB4 + GSH <=> 12-oxo-c-LTB3  (cytosol)
   Genes: MGST1 or GSTO2 or GSTP1 or MGST2 or GSTT2 or GSTZ1 or GSTT2B or GSTM1 or GSTM5 or GSTM3 or MGST3 or PTGES or GSTO1 or HPGDS or GSTM4 or GSTA4 or GSTA3 or GSTA5 or GSTK1 or GSTM2 or GSTA1 or GSTA2
   Evidence: PMID 8244977

15. MAR01123, EC 1.1.1.184
   10,11-dihydro-12R-hydroxy-LTC4 + NADP+ <=> 12-oxo-c-LTB3 + H+ + NADPH  (cytosol)
   Genes: DHRS4 or CBR1 or CBR3
   Evidence: PMID 8244977

16. MAR01228, EC 1.3.1.-
   12-keto-LTB4 + H+ + NADH => 10,11-dihydro-12-oxo-LTB4 + NAD+  (cytosol)
   Genes: PTGR1 or HSD17B12 or TECRL
   Evidence: PMID 9862787, 8244977 Closed in the default model.

17. MAR01231, EC 1.1.1.184
   10,11-dihydro-12-oxo-LTB4 + H+ + NADPH => 10,11-dihydro-LTB4 + NADP+  (cytosol)
   Genes: DHRS4 or CBR1 or CBR3
   Evidence: PMID 9862787, 8244977

18. MAR01234, EC 1.14.13.30
   10,11-dihydro-LTB4 + H+ + NADPH + O2 => 20-OH-10,11-dihydro-LTB4 + H2O + NADP+  (cytosol)
   Genes: CYP4F11 or CYP4F22 or CYP4F2 or CYP4F8 or CYP4F3
   Evidence: PMID 9862787, 8244977

19. MAR01236, EC 1.14.13.30
   20-OH-10,11-dihydro-LTB4 + H+ + NADPH + O2 => 10,11-dihydro-20-dihydroxy-LTB4 + H2O + NADP+  (cytosol)
   Genes: CYP4F11 or CYP4F22 or CYP4F2 or CYP4F8 or CYP4F3
   Evidence: PMID 9862787, 8244977

20. MAR01238, EC 1.14.13.30
   10,11-dihydro-20-dihydroxy-LTB4 + H+ + NADPH + O2 => 10,11-dihydro-20-trihydroxy-LTB4 + H2O + NADP+  (cytosol)
   Genes: CYP4F11 or CYP4F22 or CYP4F2 or CYP4F8 or CYP4F3
   Evidence: PMID 9862787, 8244977

21. MAR01241
   10,11-dihydro-20-trihydroxy-LTB4 <=> 20-COOH-10,11-dihydro-LTB4 + H+ + H2O  (cytosol)

22. MAR01244, EC 1.1.1.184
   20-COOH-10,11-dihydro-LTB4 + NADP+ => 20-COOH-LTB4 + H+ + NADPH  (cytosol)
   Genes: DHRS4 or CBR1 or CBR3
   Evidence: PMID 9862787, 8847485

23. MAR01132, EC 1.2.1.3
   20-COOH-LTB4 + 2 H+ + NADH <=> 20-oxo-LTB4 + H2O + NAD+  (cytosol)
   Genes: ALDH3A2 or ALDH2 or ALDH1B1 or ALDH9A1 or ALDH7A1
   Evidence: PMID 9799565, 9862787, 11368003

24. MAR01129, EC 1.1.1.1
   20-OH-LTB4 + NAD+ <=> 20-oxo-LTB4 + H+ + NADH  (cytosol)
   Genes: ADHFE1 or ADH6 or ADH1A or ADH7 or ADH1B or ADH5 or ADH4 or ADH1C
   Evidence: PMID 9862787, 11368003, 9799565

25. MAR01248, EC 6.2.1.3
   20-COOH-LTB4 + ATP + CoA => 20-CoA-20-oxo-LTB4 + AMP + PPi  (cytosol)
   Genes: ACSL4 or ACSBG1 or ACSL3 or ACSBG2 or SLC27A2 or ACSL1 or ACSL6 or ACSL5 or MEIKIN
   Evidence: PMID 9784915 Closed in the default model.

26. MAR01263, EC 6.2.1.3
   10,11-dihydro-LTB4-CoA + AMP + PPi <=> 10,11-dihydro-LTB4 + ATP + CoA  (cytosol)
   Genes: ACSL4 or ACSBG1 or ACSL3 or ACSBG2 or SLC27A2 or ACSL1 or ACSL6 or ACSL5 or MEIKIN
   Evidence: PMID 9784915

27. MAR01280, EC 1.1.1.184
   10,11-dihydro-12-epi-LTB4 + NADP+ <=> 10,11-dihydro-12-oxo-LTB4 + H+ + NADPH  (cytosol)
   Genes: DHRS4 or CBR1 or CBR3

28. MAR01126, EC 1.14.13.30
   H+ + leukotriene B4 + NADPH + O2 => 20-OH-LTB4 + H2O + NADP+  (cytosol)
   Genes: CYP4F11 or CYP4F22 or CYP4F2 or CYP4F8 or CYP4F3 Closed in the default model.

29. MAR01137, EC 1.14.13.30
   20-OH-LTB4 + H+ + NADPH + O2 => 20-dihydroxy-LTB4 + H2O + NADP+  (cytosol)
   Genes: CYP4F11 or CYP4F22 or CYP4F2 or CYP4F8 or CYP4F3
   Evidence: PMID 9799565, 9862787, 11368003

30. MAR01139, EC 1.14.13.30
   20-dihydroxy-LTB4 + H+ + NADPH + O2 => 20-trihydroxy-LTB4 + H2O + NADP+  (cytosol)
   Genes: CYP4F11 or CYP4F22 or CYP4F2 or CYP4F8 or CYP4F3
   Evidence: PMID 9799565, 9862787, 11368003

31. MAR01081, EC 4.4.1.20
   GSH + leukotriene A4 => leukotriene C4  (cytosol)
   Genes: LTC4S
   Evidence: PMID 8052639, 7937884

32. MAR04796, EC 2.3.2.2
   H2O + leukotriene C4 => glutamate + LTD4  (cytosol)
   Genes: GGT5 or GGT1 or GGTLC2 or GGT7 or GGT2P or GGT6 or GGTLC3
   Evidence: PMID 1968061 Closed in the default model.

33. MAR01092
   H2O + leukotriene A4 => 12-epi-LTB4  (cytosol)

34. MAR01096, EC 1.13.11.31, 1.13.11.34
   H+ + leukotriene A4 + NADPH + O2 => 5,6-epoxytetraene + H2O + NADP+  (nucleus)
   Genes: ALOX5 or ALOX12
   Evidence: PMID 10224163, 9870464, 11323741 Closed in the default model.

35. MAR01098, EC 1.1.1.-
   13,14-dihydro-15-oxo-lipoxin A4 + NADP+ <=> 15-oxo-lipoxin A4 + H+ + NADPH  (cytosol)
   Genes: HSD17B14 or HSD3B7 or DHRS2 or HTATIP2 or RDH10 or MDH1B or RDH12 or CBR4 or CTBP1 or RDH13 or BDH2 or HSD11B1L or SDR9C7 or SDR16C5 or HSD11B2 or SDR42E2 or SDR42E1 or WWOX or AKR1C1 or ADH5 or AKR1B10 or HSD17B11 or AKR1C4 or HSD17B8 or AKR1B15 or RDH14
   Evidence: PMID 10837478

36. MAR01097, EC 1.1.1.141
   15-oxo-lipoxin A4 + H+ + NADH <=> lipoxin A4 + NAD+  (cytosol)
   Genes: HPGD

37. MAR01099, EC 1.1.1.141
   13,14-dihydro-15-oxo-lipoxin A4 + H+ + NADPH <=> 13,14-dihydro-lipoxin A4 + NADP+  (cytosol)
   Genes: HPGD

38. MAR01101, EC 1.1.1.184
   leukotriene B4 + NAD+ => 12-keto-LTB4 + H+ + NADH  (mitochondria)
   Genes: DHRS4 or CBR1 or CBR3
   Evidence: PMID 9862787, 11368003, 9799565

39. MAR01120, EC 2.5.1.18
   12-keto-LTB4 + GSH <=> 12-oxo-c-LTB3  (mitochondria)
   Genes: MGST1 or GSTO2 or GSTP1 or MGST2 or GSTT2 or GSTZ1 or GSTT2B or GSTM1 or GSTM5 or GSTM3 or MGST3 or PTGES or GSTO1 or HPGDS or GSTM4 or GSTA4 or GSTA3 or GSTA5 or GSTK1 or GSTM2 or GSTA1 or GSTA2
   Evidence: PMID 8244977

40. MAR01124, EC 1.1.1.184
   10,11-dihydro-12R-hydroxy-LTC4 + NADP+ <=> 12-oxo-c-LTB3 + H+ + NADPH  (mitochondria)
   Genes: DHRS4 or CBR1 or CBR3
   Evidence: PMID 8244977

41. MAR01229, EC 1.3.1.-
   12-keto-LTB4 + H+ + NADH => 10,11-dihydro-12-oxo-LTB4 + NAD+  (mitochondria)
   Genes: PTGR1 or HSD17B12 or TECRL
   Evidence: PMID 9862787, 8244977

42. MAR01232, EC 1.1.1.184
   10,11-dihydro-12-oxo-LTB4 + H+ + NADPH => 10,11-dihydro-LTB4 + NADP+  (mitochondria)
   Genes: DHRS4 or CBR1 or CBR3
   Evidence: PMID 9862787, 8244977

43. MAR01264, EC 6.2.1.3
   10,11-dihydro-LTB4-CoA + AMP + PPi <=> 10,11-dihydro-LTB4 + ATP + CoA  (mitochondria)
   Genes: ACSL4 or ACSBG1 or ACSL3 or ACSBG2 or SLC27A2 or ACSL1 or ACSL6 or ACSL5 or MEIKIN
   Evidence: PMID 9784915

44. MAR01281, EC 1.1.1.184
   10,11-dihydro-12-epi-LTB4 + NADP+ <=> 10,11-dihydro-12-oxo-LTB4 + H+ + NADPH  (mitochondria)
   Genes: DHRS4 or CBR1 or CBR3

45. MAR01102, EC 1.1.1.184
   leukotriene B4 + NADP+ => 12-keto-LTB4 + H+ + NADPH  (mitochondria)
   Genes: DHRS4 or CBR1 or CBR3
   Evidence: PMID 7929234, 1326548

46. MAR01103, EC 1.1.1.184
   leukotriene B4 + NAD+ => 12-keto-LTB4 + H+ + NADH  (endoplasmic reticulum)
   Genes: DHRS4 or CBR1 or CBR3
   Evidence: PMID 9862787, 11368003, 9799565

47. MAR01108, EC 1.14.13.30
   12-keto-LTB4 + H+ + NADPH + O2 => 12-oxo-20-hydroxy-LTB4 + H2O + NADP+  (endoplasmic reticulum)
   Genes: CYP4F11 or CYP4F22 or CYP4F2 or CYP4F8 or CYP4F3
   Evidence: PMID 9799565, 9862787, 11368003

48. MAR01110, EC 1.14.13.30
   12-oxo-20-hydroxy-LTB4 + H+ + NADPH + O2 => 12-oxo-20-dihydroxy-LTB4 + H2O + NADP+  (endoplasmic reticulum)
   Genes: CYP4F11 or CYP4F22 or CYP4F2 or CYP4F8 or CYP4F3
   Evidence: PMID 9799565, 9862787, 11368003

49. MAR01112, EC 1.14.13.30
   12-oxo-20-dihydroxy-LTB4 + H+ + NADPH + O2 => 12-oxo-20-trihydroxy-LTB4 + H2O + NADP+  (endoplasmic reticulum)
   Genes: CYP4F11 or CYP4F22 or CYP4F2 or CYP4F8 or CYP4F3
   Evidence: PMID 9799565, 9862787, 11368003

50. MAR01115
   12-oxo-20-carboxy-LTB4 + H+ + H2O <=> 12-oxo-20-trihydroxy-LTB4  (endoplasmic reticulum)
   Evidence: PMID 9799565, 9862787, 11368003

51. MAR01121, EC 2.5.1.18
   12-keto-LTB4 + GSH <=> 12-oxo-c-LTB3  (endoplasmic reticulum)
   Genes: MGST1 or GSTO2 or GSTP1 or MGST2 or GSTT2 or GSTZ1 or GSTT2B or GSTM1 or GSTM5 or GSTM3 or MGST3 or PTGES or GSTO1 or HPGDS or GSTM4 or GSTA4 or GSTA3 or GSTA5 or GSTK1 or GSTM2 or GSTA1 or GSTA2
   Evidence: PMID 8244977

52. MAR01105, EC 1.1.1.184
   leukotriene B4 + NADP+ => 12-keto-LTB4 + H+ + NADPH  (peroxisome)
   Genes: DHRS4 or CBR1 or CBR3
   Evidence: PMID 7929234, 1326548

53. MAR01122, EC 2.5.1.18
   12-keto-LTB4 + GSH <=> 12-oxo-c-LTB3  (peroxisome)
   Genes: MGST1 or GSTO2 or GSTP1 or MGST2 or GSTT2 or GSTZ1 or GSTT2B or GSTM1 or GSTM5 or GSTM3 or MGST3 or PTGES or GSTO1 or HPGDS or GSTM4 or GSTA4 or GSTA3 or GSTA5 or GSTK1 or GSTM2 or GSTA1 or GSTA2
   Evidence: PMID 8244977

54. MAR01125, EC 1.1.1.184
   10,11-dihydro-12R-hydroxy-LTC4 + NADP+ <=> 12-oxo-c-LTB3 + H+ + NADPH  (peroxisome)
   Genes: DHRS4 or CBR1 or CBR3
   Evidence: PMID 8244977

55. MAR01230, EC 1.3.1.-
   12-keto-LTB4 + H+ + NADH => 10,11-dihydro-12-oxo-LTB4 + NAD+  (peroxisome)
   Genes: PTGR1 or HSD17B12 or TECRL
   Evidence: PMID 9862787, 8244977

56. MAR01233, EC 1.1.1.184
   10,11-dihydro-12-oxo-LTB4 + H+ + NADPH => 10,11-dihydro-LTB4 + NADP+  (peroxisome)
   Genes: DHRS4 or CBR1 or CBR3
   Evidence: PMID 9862787, 8244977

57. MAR01266, EC 6.2.1.3
   10,11-dihydro-LTB4-CoA + AMP + PPi <=> 10,11-dihydro-LTB4 + ATP + CoA  (peroxisome)
   Genes: ACSL4 or ACSBG1 or ACSL3 or ACSBG2 or SLC27A2 or ACSL1 or ACSL6 or ACSL5 or MEIKIN
   Evidence: PMID 9784915

58. MAR01282, EC 1.1.1.184
   10,11-dihydro-12-epi-LTB4 + NADP+ <=> 10,11-dihydro-12-oxo-LTB4 + H+ + NADPH  (peroxisome)
   Genes: DHRS4 or CBR1 or CBR3

59. MAR01106, EC 1.1.1.184
   leukotriene B4 + NAD+ => 12-keto-LTB4 + H+ + NADH  (peroxisome)
   Genes: DHRS4 or CBR1 or CBR3
   Evidence: PMID 9862787, 11368003, 9799565

60. MAR01116, EC 1.1.1.184
   12-oxo-10,11-dihydro-20-COOH-LTB4 + NADP+ <=> 12-oxo-20-carboxy-LTB4 + H+ + NADPH  (cytosol)
   Genes: DHRS4 or CBR1 or CBR3
   Evidence: PMID 8244977, 9862787

61. MAR01117, EC 1.1.1.184
   12-oxo-10,11-dihydro-20-COOH-LTB4 + NADP+ <=> 12-oxo-20-carboxy-LTB4 + H+ + NADPH  (endoplasmic reticulum)
   Genes: DHRS4 or CBR1 or CBR3
   Evidence: PMID 8244977, 9862787

62. MAR01127, EC 1.14.13.30
   H+ + leukotriene B4 + NADPH + O2 => 20-OH-LTB4 + H2O + NADP+  (mitochondria)
   Genes: CYP4F11 or CYP4F22 or CYP4F2 or CYP4F8 or CYP4F3 Closed in the default model.

63. MAR01130, EC 1.1.1.1
   20-OH-LTB4 + NAD+ => 20-oxo-LTB4 + H+ + NADH  (mitochondria)
   Genes: ADHFE1 or ADH6 or ADH1A or ADH7 or ADH1B or ADH5 or ADH4 or ADH1C
   Evidence: PMID 9862787, 11368003, 9799565 Closed in the default model.

64. MAR01128, EC 1.14.13.30
   H+ + leukotriene B4 + NADPH + O2 => 20-OH-LTB4 + H2O + NADP+  (endoplasmic reticulum)
   Genes: CYP4F11 or CYP4F22 or CYP4F2 or CYP4F8 or CYP4F3 Closed in the default model.

65. MAR01131, EC 1.1.1.1
   20-OH-LTB4 + NAD+ => 20-oxo-LTB4 + H+ + NADH  (endoplasmic reticulum)
   Genes: ADHFE1 or ADH6 or ADH1A or ADH7 or ADH1B or ADH5 or ADH4 or ADH1C
   Evidence: PMID 9862787, 11368003, 9799565 Closed in the default model.

66. MAR01138, EC 1.14.13.30
   20-OH-LTB4 + H+ + NADPH + O2 => 20-dihydroxy-LTB4 + H2O + NADP+  (endoplasmic reticulum)
   Genes: CYP4F11 or CYP4F22 or CYP4F2 or CYP4F8 or CYP4F3
   Evidence: PMID 9799565, 9862787, 11368003 Closed in the default model.

67. MAR01136
   20-dihydroxy-LTB4 => 20-oxo-LTB4 + H2O  (endoplasmic reticulum)
   Evidence: PMID 9799565, 9862787, 11368003 Closed in the default model.

68. MAR01140, EC 1.14.13.30
   20-dihydroxy-LTB4 + H+ + NADPH + O2 => 20-trihydroxy-LTB4 + H2O + NADP+  (endoplasmic reticulum)
   Genes: CYP4F11 or CYP4F22 or CYP4F2 or CYP4F8 or CYP4F3
   Evidence: PMID 9799565, 9862787, 11368003 Closed in the default model.

69. MAR01134, EC 1.2.1.3
   20-COOH-LTB4 + 2 H+ + NADH => 20-oxo-LTB4 + H2O + NAD+  (endoplasmic reticulum)
   Genes: ALDH3A2 or ALDH2 or ALDH1B1 or ALDH9A1 or ALDH7A1
   Evidence: PMID 9799565, 9862787, 11368003 Closed in the default model.

70. MAR01142
   20-COOH-LTB4 + H+ + H2O => 20-trihydroxy-LTB4  (endoplasmic reticulum)
   Evidence: PMID 9799565, 9862787, 11368003 Closed in the default model.

71. MAR01146, EC 1.1.1.184
   5-oxo-6-trans-LTB4 + H+ + NADPH <=> 6-trans-LTB4 + NADP+  (cytosol)
   Genes: DHRS4 or CBR1 or CBR3
   Evidence: PMID 9694844

72. MAR01147, EC 1.1.1.184
   5-oxo-6-trans-LTB4 + H+ + NADPH <=> 6-trans-LTB4 + NADP+  (mitochondria)
   Genes: DHRS4 or CBR1 or CBR3
   Evidence: PMID 9694844

73. MAR01148, EC 1.1.1.184
   5-oxo-6-trans-LTB4 + H+ + NADPH <=> 6-trans-LTB4 + NADP+  (peroxisome)
   Genes: DHRS4 or CBR1 or CBR3
   Evidence: PMID 9694844

74. MAR01149
   5-oxo-6-trans-LTB4 + H+ + NADPH <=> 6,7-dihydro-5-oxo-LTB4 + NADP+  (cytosol)
   Genes: CYP3A43 or CYP2D6 or CYP3A5 or CYP2C18 or CYP2E1 or CYP2J2 or CYP19A1 or CYP1B1 or CYP2C9 or CYP2C8 or CYP1A1 or CYP1A2 or CYP4B1 or CYP2U1 or CYP3A4 or CYP3A7 or CYP2S1 or CYP4F11 or CYP4Z1 or CYP4F12 or CYP4X1 or CYP4F8 or CYP2B6 or CYP2F1 or CYP2A13 or CYP2A7 or CYP2A6 or CYP3A7-CYP3A51P

75. MAR01153, EC 1.14.14.1
   6,7-dihydro-5-oxo-LTB4 + H+ + NADPH <=> 6,7-dihydro-LTB4 + NADP+  (cytosol)
   Genes: CYP3A43 or CYP2D6 or CYP3A5 or CYP2C18 or CYP2E1 or CYP2J2 or CYP19A1 or CYP1B1 or CYP2C9 or CYP2C8 or CYP1A1 or CYP1A2 or CYP4B1 or CYP2U1 or CYP3A4 or CYP3A7 or CYP2C19 or CYP2S1 or CYP4F11 or CYP4Z1 or CYP4F12 or CYP4X1 or CYP4F8 or CYP2B6 or CYP2F1 or CYP2A13 or CYP2A7 or CYP2A6 or CYP3A7-CYP3A51P
   Evidence: PMID 9694844

76. MAR01157, EC 6.2.1.3
   5-oxo-12(R)-hydroxy-eicosa-(8E,10E,14Z)-trienoyl-CoA + AMP + PPi <=> 6,7-dihydro-5-oxo-LTB4 + ATP + CoA  (cytosol)
   Genes: ACSL4 or ACSBG1 or ACSL3 or ACSBG2 or SLC27A2 or ACSL1 or ACSL6 or ACSL5 or MEIKIN
   Evidence: PMID 9784915

77. MAR01150
   5-oxo-6-trans-LTB4 + H+ + NADPH <=> 6,7-dihydro-5-oxo-LTB4 + NADP+  (mitochondria)
   Genes: CYP3A43 or CYP2D6 or CYP3A5 or CYP2C18 or CYP2E1 or CYP2J2 or CYP19A1 or CYP1B1 or CYP2C9 or CYP2C8 or CYP1A1 or CYP1A2 or CYP4B1 or CYP2U1 or CYP3A4 or CYP3A7 or CYP2S1 or CYP4F11 or CYP4Z1 or CYP4F12 or CYP4X1 or CYP4F8 or CYP2B6 or CYP2F1 or CYP2A13 or CYP2A7 or CYP2A6 or CYP3A7-CYP3A51P

78. MAR01154, EC 1.14.14.1
   6,7-dihydro-5-oxo-LTB4 + H+ + NADPH <=> 6,7-dihydro-LTB4 + NADP+  (mitochondria)
   Genes: CYP3A43 or CYP2D6 or CYP3A5 or CYP2C18 or CYP2E1 or CYP2J2 or CYP19A1 or CYP1B1 or CYP2C9 or CYP2C8 or CYP1A1 or CYP1A2 or CYP4B1 or CYP2U1 or CYP3A4 or CYP3A7 or CYP2C19 or CYP2S1 or CYP4F11 or CYP4Z1 or CYP4F12 or CYP4X1 or CYP4F8 or CYP2B6 or CYP2F1 or CYP2A13 or CYP2A7 or CYP2A6 or CYP3A7-CYP3A51P
   Evidence: PMID 9694844

79. MAR01151
   5-oxo-6-trans-LTB4 + H+ + NADPH <=> 6,7-dihydro-5-oxo-LTB4 + NADP+  (endoplasmic reticulum)
   Genes: CYP3A43 or CYP2D6 or CYP3A5 or CYP2C18 or CYP2E1 or CYP2J2 or CYP19A1 or CYP1B1 or CYP2C9 or CYP2C8 or CYP1A1 or CYP1A2 or CYP4B1 or CYP2U1 or CYP3A4 or CYP3A7 or CYP2S1 or CYP4F11 or CYP4Z1 or CYP4F12 or CYP4X1 or CYP4F8 or CYP2B6 or CYP2F1 or CYP2A13 or CYP2A7 or CYP2A6 or CYP3A7-CYP3A51P

80. MAR01155, EC 1.14.14.1
   6,7-dihydro-5-oxo-LTB4 + H+ + NADPH <=> 6,7-dihydro-LTB4 + NADP+  (endoplasmic reticulum)
   Genes: CYP3A43 or CYP2D6 or CYP3A5 or CYP2C18 or CYP2E1 or CYP2J2 or CYP19A1 or CYP1B1 or CYP2C9 or CYP2C8 or CYP1A1 or CYP1A2 or CYP4B1 or CYP2U1 or CYP3A4 or CYP3A7 or CYP2C19 or CYP2S1 or CYP4F11 or CYP4Z1 or CYP4F12 or CYP4X1 or CYP4F8 or CYP2B6 or CYP2F1 or CYP2A13 or CYP2A7 or CYP2A6 or CYP3A7-CYP3A51P
   Evidence: PMID 9694844

81. MAR01152
   5-oxo-6-trans-LTB4 + H+ + NADPH <=> 6,7-dihydro-5-oxo-LTB4 + NADP+  (peroxisome)
   Genes: CYP3A43 or CYP2D6 or CYP3A5 or CYP2C18 or CYP2E1 or CYP2J2 or CYP19A1 or CYP1B1 or CYP2C9 or CYP2C8 or CYP1A1 or CYP1A2 or CYP4B1 or CYP2U1 or CYP3A4 or CYP3A7 or CYP2S1 or CYP4F11 or CYP4Z1 or CYP4F12 or CYP4X1 or CYP4F8 or CYP2B6 or CYP2F1 or CYP2A13 or CYP2A7 or CYP2A6 or CYP3A7-CYP3A51P

82. MAR01156, EC 1.14.14.1
   6,7-dihydro-5-oxo-LTB4 + H+ + NADPH <=> 6,7-dihydro-LTB4 + NADP+  (peroxisome)
   Genes: CYP3A43 or CYP2D6 or CYP3A5 or CYP2C18 or CYP2E1 or CYP2J2 or CYP19A1 or CYP1B1 or CYP2C9 or CYP2C8 or CYP1A1 or CYP1A2 or CYP4B1 or CYP2U1 or CYP3A4 or CYP3A7 or CYP2C19 or CYP2S1 or CYP4F11 or CYP4Z1 or CYP4F12 or CYP4X1 or CYP4F8 or CYP2B6 or CYP2F1 or CYP2A13 or CYP2A7 or CYP2A6 or CYP3A7-CYP3A51P
   Evidence: PMID 9694844

83. MAR01158, EC 6.2.1.3
   5-oxo-12(R)-hydroxy-eicosa-(8E,10E,14Z)-trienoyl-CoA + AMP + PPi => 6,7-dihydro-5-oxo-LTB4 + ATP + CoA  (mitochondria)
   Genes: ACSL4 or ACSBG1 or ACSL3 or ACSBG2 or SLC27A2 or ACSL1 or ACSL6 or ACSL5 or MEIKIN
   Evidence: PMID 9784915 Closed in the default model.

84. MAR01159, EC 6.2.1.3
   5-oxo-12(R)-hydroxy-eicosa-(8E,10E,14Z)-trienoyl-CoA + AMP + PPi => 6,7-dihydro-5-oxo-LTB4 + ATP + CoA  (endoplasmic reticulum)
   Genes: ACSL4 or ACSBG1 or ACSL3 or ACSBG2 or SLC27A2 or ACSL1 or ACSL6 or ACSL5 or MEIKIN
   Evidence: PMID 9784915 Closed in the default model.

Subsystem: Leukotriene metabolism